A KEGG organism pathway
Organism: Candidatus Malacoplasma girerdii (Prokaryotes > Bacteria > Mycoplasmatota > Malacoplasma)
The steps and any description are KEGG's general ones. This genome's genes are matched to them by orthology.
Only part of this genome's gene assignments is listed here.

## Reaction sequence 1
(1) Glycerone phosphate <=> D-Glyceraldehyde 3-phosphate. D-Glyceraldehyde 3-phosphate <=> Glycerone phosphate (R01015, EC 5.3.1.1). Catalysed by triosephosphate isomerase (TIM): tpiA (MGM1_3100).
(2) D-Glyceraldehyde 3-phosphate <=> 3-Phospho-D-glyceroyl phosphate. D-Glyceraldehyde 3-phosphate + Orthophosphate + NAD+ <=> 3-Phospho-D-glyceroyl phosphate + NADH + H+ (R01061, EC 1.2.1.12). Catalysed by glyceraldehyde 3-phosphate dehydrogenase (phosphorylating): gap (MGM1_2540).
(3) 3-Phospho-D-glyceroyl phosphate <=> 3-Phospho-D-glycerate. ATP + 3-Phospho-D-glycerate <=> ADP + 3-Phospho-D-glyceroyl phosphate (R01512, EC 2.7.2.3). Catalysed by phosphoglycerate kinase: pgk (MGM1_2530).
(4) 3-Phospho-D-glycerate <=> 2-Phospho-D-glycerate. 2-Phospho-D-glycerate <=> 3-Phospho-D-glycerate (R01518, EC 5.4.2.12). Catalysed by 2,3-bisphosphoglycerate-independent phosphoglycerate mutase: gpmI (MGM1_3410).
(5) 2-Phospho-D-glycerate <=> Phosphoenolpyruvate. 2-Phospho-D-glycerate <=> Phosphoenolpyruvate + H2O (R00658, EC 4.2.1.11). Catalysed by enolase 1/2/3: eno (MGM1_1020).
(6) Phosphoenolpyruvate => Pyruvate. ATP + Pyruvate <=> ADP + Phosphoenolpyruvate (R00200, EC 2.7.1.40). Catalysed by pyruvate kinase: pyk (MGM1_1040).

## Reaction sequence 2 (genes listed for only part of it)
(1) D-Fructose 6-phosphate + D-Glyceraldehyde 3-phosphate <=> D-Erythrose 4-phosphate + D-Xylulose 5-phosphate (R01067, EC 2.2.1.1). Catalysed by transketolase: tkt (MGM1_1830).
(2) D-Erythrose 4-phosphate + D-Fructose 6-phosphate <=> Sedoheptulose 7-phosphate + D-Glyceraldehyde 3-phosphate. Reaction R08575.
(3) Sedoheptulose 7-phosphate + D-Glyceraldehyde 3-phosphate <=> D-Ribose 5-phosphate + D-Xylulose 5-phosphate (R01641, EC 2.2.1.1). Catalysed by transketolase: tkt.
(4) D-Xylulose 5-phosphate <=> D-Ribulose 5-phosphate. D-Ribulose 5-phosphate <=> D-Xylulose 5-phosphate (R01529, EC 5.1.3.1). Catalysed by ribulose-phosphate 3-epimerase: rpe (MGM1_0690).
(5) D-Ribulose 5-phosphate <=> D-Ribose 5-phosphate. Reaction R01056.

## Reaction sequence 3 (genes listed for only part of it)
(1) D-Ribulose 5-phosphate + Formaldehyde <=> D-arabino-Hex-3-ulose 6-phosphate. Reaction R05338.
(2) D-arabino-Hex-3-ulose 6-phosphate <=> D-Fructose 6-phosphate. Reaction R05339.
(3) D-Fructose 6-phosphate <=> D-Fructose 1,6-bisphosphate. ATP + D-Fructose 6-phosphate <=> ADP + D-Fructose 1,6-bisphosphate (R00756, EC 2.7.1.11). Catalysed by 6-phosphofructokinase 1: pfka (MGM1_1030).
(4) D-Fructose 1,6-bisphosphate <=> D-Glyceraldehyde 3-phosphate. D-Fructose 1,6-bisphosphate <=> Glycerone phosphate + D-Glyceraldehyde 3-phosphate (R01068, EC 4.1.2.13). Catalysed by fructose-bisphosphate aldolase, class II: fba (MGM1_3240).

## Further reactions
L-Methionine => S-Adenosyl-L-methionine. Orthophosphate + Diphosphate + S-Adenosyl-L-methionine <=> ATP + L-Methionine + H2O (R00177, EC 2.5.1.6). Catalysed by S-adenosylmethionine synthetase: metK (MGM1_1550).
S-Adenosyl-L-homocysteine => S-Ribosyl-L-homocysteine. S-Adenosyl-L-homocysteine + H2O <=> S-Ribosyl-L-homocysteine + Adenine (R00194, EC 3.2.2.9). Catalysed by adenosylhomocysteine nucleosidase: pfs (MGM1_2890).
D-Ribose 5-phosphate => 5-Phospho-alpha-D-ribose 1-diphosphate. ATP + D-Ribose 5-phosphate <=> AMP + 5-Phospho-alpha-D-ribose 1-diphosphate (R01049, EC 2.7.6.1). Catalysed by ribose-phosphate pyrophosphokinase: MGM1_3280.
L-Serine => Pyruvate. L-Serine <=> Pyruvate + Ammonia (R00220, EC 4.3.1.17). Catalysed by L-serine dehydratase: sdaA (MGM1_2560).

This pathway is Biosynthesis of amino acids - Candidatus Malacoplasma girerdii.
KEGG pathway mgj01230
Class: Pathway map

## Modules complete in this genome
Glycolysis, core module involving three-carbon compounds (M00002)
PRPP biosynthesis, ribose-5P => PRPP (M00005)
